Serinicoccus-marinus (paromita98/RECONSTRUCTION-OF-GENOME-SCALE-METABOLIC-MODEL): glucosinolate biosynthesis from homomethionine
Organism: Serinicoccus marinus
7 reactions and 3 genes.

reaction | equation | compartment | EC | gene rule | PMID
rxn00566_c0: L-Cysteine hydrogen-sulfide-lyase (deaminating; pyruvate-forming) | H2O + L-Cysteine -> H+ + Pyruvate + NH3 + H2S | cytosol | 4.4.1.1, 4.2.1.15 | NZ_CP043808_1_2848723_2850042 or NZ_CP043808_1_2942709_2941543 or NZ_CP043808_1_397214_396249 | -
rxn01735_c0: L-Cystine L-Cysteine-lyase (deaminating) | H2O + L-Cystine <-> Pyruvate + NH3 + Thiocysteine | cytosol | 4.4.1.1, 4.2.1.15 | NZ_CP043808_1_2848723_2850042 or NZ_CP043808_1_2942709_2941543 or NZ_CP043808_1_397214_396249 | -
rxn00950_c0: Cystathionine L-homocysteine-lyase (deaminating) | H2O + Cystathionine -> Pyruvate + NH3 + Homocysteine | cytosol | 4.4.1.13, 4.4.1.6, 4.4.1.8 | - | -
rxn03379_c0: Selenocystathionine L-homocysteine-lyase (deaminating) | H2O + Selenocystathionine -> Pyruvate + NH3 + Selenohomocysteine | cytosol | 4.4.1.13, 4.4.1.6, 4.4.1.8 | - | -
rxn06282_c0: S-Alkyl-L-cysteine alkylthiol-lyase (deaminating) | H2O + H+ + S-Alkyl-L-cysteine -> Pyruvate + NH3 + Alkyl thiol | cytosol | 4.4.1.13, 4.4.1.6, 4.4.1.8 | - | -
rxn06404_c0: RS-CH2-CH(NH3+)COO- thiol-lyase (deaminating) | H2O + H+ + S-Aryl-L-cysteine -> Pyruvate + NH3 + RSH | cytosol | 4.4.1.13, 4.4.1.6, 4.4.1.8 | - | -
rxn15166_c0: L-cystathionine L-homocysteine-lyase (deaminating; pyruvate-forming) | H2O + (2R)-2-azaniumyl-4-{[(2R)-2-azaniumyl-2-carboxylatoethyl]sulfanyl}butanoate -> Pyruvate + NH3 + Homocysteine | cytosol | 4.4.1.13, 4.4.1.6, 4.4.1.8 | - | -

Genes: NZ_CP043808_1_2848723_2850042, NZ_CP043808_1_2942709_2941543, NZ_CP043808_1_397214_396249